One subsystem of iCHO_K1_used (KontoravdiLab/Bilevel-strain-design), a genome-scale metabolic model of an organism or community that the file does not name: 12 reactions and 9 genes.

reaction | equation | compartment | EC | gene rule | PMID
L-alanine transaminase | 2-Oxoglutarate + L-alanine <-> L-glutamate(1-) + pyruvate | cytosol | 2.6.1.2 | (100760506) or (100768176) | -
glutamine synthetase | Ammonium + ATP(4-) + L-glutamate(1-) -> H+ + ADP(3-) + phosphate + L-glutamine | cytosol | 6.3.1.2 | 100764163 | -
glutaminase | H2O + L-glutamine -> Ammonium + L-glutamate(1-) | cytosol | 1.4.1.13, 1.4.7.1, 3.5.1.2 | - | -
glutaminase (mitochondrial) | H2O + L-glutamine -> L-glutamate(1-) + Ammonium | mitochondrion | 1.4.1.13, 1.4.7.1, 3.5.1.2 | (100689202) or (100774486) | -
glutamate dehydrogenase (NAD) (mitochondrial) | H2O + NAD(1-) + L-glutamate(1-) <-> H+ + NADH(2-) + 2-Oxoglutarate + Ammonium | mitochondrion | - | 100759948 | -
glutamate dehydrogenase (NADP), mitochondrial | H2O + NADP(-3) + L-glutamate(1-) <-> H+ + NADPH(-4) + 2-Oxoglutarate + Ammonium | mitochondrion | 1.4.1.13, 1.4.1.3, 1.4.1.4 | 100759948 | -
glutathione oxidoreductase | H+ + NADPH(-4) + Oxidized glutathione -> NADP(-3) + 2 Reduced glutathione | mitochondrion | 1.8.1.7 | 100757970 | -
Succinate-semialdehyde:NADP+ oxidoreductase Glutamate metabolism / Tyrosine metabolism / Butanoate metabolism EC:1.2.1.16 | H2O + NADP(-3) + Succinic semialdehyde <-> 2 H+ + NADPH(-4) + Succinate | mitochondrion | 1.2.1.16, 1.2.1.79 | - | -
4-Aminobutyraldehyde:NAD+ oxidoreductase Urea cycle and metabolism of amino groups EC:1.2.1.3 | H2O + NADP(-3) + 4-Aminobutanal <-> 2 H+ + NADPH(-4) + 4-Aminobutanoate, GABA | mitochondrion | - | - | -
succinate-semialdehyde dehydrogenase (NAD) reversible (mitochondrial) | H2O + NAD(1-) + Succinic semialdehyde <-> 2 H+ + NADH(2-) + Succinate | mitochondrion | 1.2.1.16, 1.2.1.24 | 100764462 | -
glutathione oxidoreductase | H+ + NADPH(-4) + Oxidized glutathione -> NADP(-3) + 2 Reduced glutathione | cytosol | - | 100757970 | -
1-pyrroline-5-carboxylate dehydrogenase, mitochondrial | 2 H2O + NAD(1-) + 1-Pyrroline-5-carboxylate -> H+ + NADH(2-) + L-glutamate(1-) | mitochondrion | 1.2.1.88, 1.5.1.12 | 100764994 | -

Genes: 100764163, 100760506, 100768176, 100759948, 100689202, 100774486, 100757970, 100764994, 100764462

Subsystem: GLUTAMATE METABOLISM